AGORA2 Streptococcus agalactiae MRI Z1 025: Purine catabolism
Organism: Streptococcus agalactiae MRI Z1 025
14 reactions and 17 genes.

reaction | equation | compartment | EC | gene rule | PMID
5aizc decarboxylase | 5-amino-1-(5-phospho-D-ribosyl)imidazole-4-carboxylate + proton → 5-amino-1-(5-phospho-D-ribosyl)imidazole + Carbon dioxide | cytosol | 4.1.1.21 | (SAG0143_RS114680 and SAG0143_RS114675) or SAG0143_RS114680 or SAG0143_RS114675 | -
5-Hydroxyisourate amidohydrolase | 5-Hydroxyisourate + Water ⇌ 5-Hydroxy-2-oxo-4-ureido-2,5-dihydro-1H-imidazole-5-carboxylate + proton | cytosol | - | SAG0143_RS111815 or QOR44_RS05240 [WP_000275472.1] | -
Adenosine Deaminase | Adenosine + Water + proton → Inosine + Ammonium | cytosol | 3.5.4.4 | WP_000189639.1 or SAG0143_RS112910 | -
Purine-Nucleoside Phosphorylase (Inosine) | Inosine + hydrogenphosphate ⇌ Hypoxanthine + alpha-D-Ribose 1-phosphate | cytosol | 2.4.2.1, 2.4.2.15 | (SAG0143_RS111160 or SAG0143_RS111150) or (WP_000173387.1 or deoD [WP_000022113.1] or WP_001866071.1) | -
Purine-Nucleoside Phosphorylase (Deoxyinosine) | Deoxyinosine + hydrogenphosphate ⇌ 2-Deoxy-D-ribose 1-phosphate + Hypoxanthine | cytosol | 2.4.2.1, 2.4.2.4 | (SAG0143_RS111150 or SAG0143_RS111160) or (deoD [WP_000022113.1] or WP_000173387.1 or WP_001866071.1) | -
Purine-Nucleoside Phosphorylase (Deoxyadenosine) | 2-deoxyadenosine + hydrogenphosphate ⇌ 2-Deoxy-D-ribose 1-phosphate + Adenine | cytosol | 2.4.2.1 | (SAG0143_RS111160 or SAG0143_RS111150) or (WP_001866071.1 or WP_000173387.1 or deoD [WP_000022113.1]) | -
Purine-Nucleoside Phosphorylase (Deoxyguanosine) | Deoxyguanosine + hydrogenphosphate ⇌ 2-Deoxy-D-ribose 1-phosphate + Guanine | cytosol | 2.4.2.1, 2.4.2.4 | (SAG0143_RS111150 or SAG0143_RS111160) or (deoD [WP_000022113.1] or WP_000173387.1 or WP_001866071.1) | -
Guanine Deaminase | Guanine + Water + proton → Ammonium + Xanthine | cytosol | 3.5.4.3 | SAG0143_RS112910 or WP_000189639.1 | -
Xanthine hydrolysis | Water + Xanthine ⇌ 5-Ureido-4-imidazole carboxylate + proton | cytosol | - | SAG0143_RS117975 | -
xanthine phosphoribosyltransferase | 5-Phospho-alpha-D-ribose 1-diphosphate + Xanthine → Diphosphate + Xanthosine 5-phosphate | cytosol | 2.4.2.22, 2.4.2.8 | (hpt [WP_000892188.1] or SAG0143_RS120795) or (QOR44_RS05425 [WP_000770389.1] or SAG0143_RS111635) | -
Purine-Nucleoside Phosphorylase (Guanosine) | Guanosine + hydrogenphosphate ⇌ Guanine + alpha-D-Ribose 1-phosphate | cytosol | 2.4.2.1, 2.4.2.15 | (SAG0143_RS111160 or SAG0143_RS111150) or (WP_001866071.1 or deoD [WP_000022113.1] or WP_000173387.1) | -
Purine nucleoside:orthophosphate ribosyltransferase | Nebularine + hydrogenphosphate ⇌ Purine + alpha-D-Ribose 1-phosphate | cytosol | - | WP_000173387.1 or deoD [WP_000022113.1] or WP_001866071.1 | -
N-Formiminoglycine hydroxylase | N-Formimidoylglycine ⇌ 4-Imidazolone + Water + proton | cytosol | - | SAG0143_RS117975 | -
5-Nucleotidase (IMP) | Water + IMP → Inosine + hydrogenphosphate | cytosol | 3.1.3.5, 3.1.3.99 | SAG0143_RS119235 | -

Genes: SAG0143_RS114680, SAG0143_RS114675, SAG0143_RS111815, QOR44_RS05240, WP_000189639.1, SAG0143_RS112910, SAG0143_RS117975, SAG0143_RS119235, WP_000173387.1, deoD, WP_001866071.1, SAG0143_RS111160, SAG0143_RS111150, hpt, SAG0143_RS120795, QOR44_RS05425, SAG0143_RS111635